A KEGG organism pathway
Organism: Alteromonas sp. I4 (Prokaryotes > Bacteria > other Gammaproteobacteria > Alteromonas)
Genes are placed on KEGG's reference pathway by orthology. The organism may not use every step.
Only part of this genome's gene assignments is listed here.

Reaction sequence 1
1) GDP-mannose => GDP-4-dehydro-6-deoxy-D-mannose. GDP-mannose <=> GDP-4-dehydro-6-deoxy-D-mannose + H2O (R00888, EC 4.2.1.47). Catalysed by GDPmannose 4,6-dehydratase: gmd_1 (AltI4_07460), gmd_2 (AltI4_33450).
2) GDP-4-dehydro-6-deoxy-D-mannose => GDP-6-deoxy-D-talose. GDP-6-deoxy-D-talose + NAD+ <=> GDP-4-dehydro-6-deoxy-D-mannose + NADH + H+ (R03396, EC 1.1.1.135). Catalysed by GDP-6-deoxy-D-talose 4-dehydrogenase: rmd (AltI4_27680). Alternatively: GDP-6-deoxy-D-talose + NADP+ <=> GDP-4-dehydro-6-deoxy-D-mannose + NADPH + H+ (R03398, EC 1.1.1.135). Catalysed by GDP-6-deoxy-D-talose 4-dehydrogenase: rmd.

Reaction sequence 2 (genes listed for only part of it)
1) D-Fructose 6-phosphate <=> D-Mannose 6-phosphate. Reaction R00772.
2) D-Mannose 6-phosphate <=> D-Mannose 1-phosphate (R01818, EC 5.4.2.8). Catalysed by phosphomannomutase: manB (AltI4_20140).
3) D-Mannose 1-phosphate => GDP-mannose. GTP + D-Mannose 1-phosphate <=> Diphosphate + GDP-mannose (R00885, EC 2.7.7.13). Catalysed by mannose-1-phosphate guanylyltransferase: manC (AltI4_20130).

Further reactions
* GDP-4-dehydro-6-deoxy-D-mannose => GDP-L-fucose. GDP-L-fucose + NADP+ <=> GDP-4-dehydro-6-deoxy-D-mannose + NADPH + H+ (R05692, EC 1.1.1.271). Catalysed by GDP-L-fucose synthase: fcl_1 (AltI4_07550), fcl_2 (AltI4_33440).
* D-Fructose => D-Fructose 6-phosphate. ATP + D-Fructose <=> ADP + D-Fructose 6-phosphate (R00760, EC 2.7.1.4). Catalysed by fructokinase: AltI4_36990.
* D-Fructose 6-phosphate => D-Fructose 1,6-bisphosphate. ATP + D-Fructose 6-phosphate <=> ADP + D-Fructose 1,6-bisphosphate (R00756, EC 2.7.1.11). Catalysed by 6-phosphofructokinase 1: pfkA (AltI4_20630).
* D-Fructose 1,6-bisphosphate => D-Fructose 6-phosphate. D-Fructose 1,6-bisphosphate + H2O <=> D-Fructose 6-phosphate + Orthophosphate (R00762, EC 3.1.3.11). Catalysed by fructose-1,6-bisphosphatase I: fbp_1 (AltI4_11270), fbp_2 (AltI4_40540).
* D-Glyceraldehyde 3-phosphate <=> Glycerone phosphate (R01015, EC 5.3.1.1). Catalysed by triosephosphate isomerase (TIM): tpiA (AltI4_19750).
* L-Rhamnose <=> L-Rhamnulose (R02437, EC 5.3.1.14). Catalysed by L-rhamnose isomerase / sugar isomerase: AltI4_24390.
* alpha-D-Glucose <=> D-Fructose (R00878, EC 5.3.1.5). Catalysed by xylose isomerase: xylA (AltI4_05790).
* 2-Dehydro-3-deoxy-L-fuconate => 2,4-Diketo-3-deoxy-L-fuconate. 2-Dehydro-3-deoxy-L-fuconate + NAD+ <=> 2,4-Diketo-3-deoxy-L-fuconate + NADH + H+ (R10690, EC 1.1.1.434). Catalysed by 2-dehydro-3-deoxy-L-fuconate 4-dehydrogenase: ucpA1 (AltI4_45310).
* D-Mannitol 1-phosphate <=> Mannitol. D-Mannitol 1-phosphate + H2O <=> Mannitol + Orthophosphate (R02167, EC 3.1.3.22). Catalysed by mannitol-1-/sugar-/sorbitol-6-/2-deoxyglucose-6-phosphatase: yniC (AltI4_08910).

Name of this pathway: Fructose and mannose metabolism - Alteromonas sp. I4
KEGG pathway alto00051
Class: Metabolism > Carbohydrate metabolism

Modules complete in this genome
* GDP-L-Fuc biosynthesis, GDP-Man => GDP-L-Fuc (M01016)
* GDP-Man biosynthesis, Fru-6P => GDP-Man (M01000)
* GDP-6-deoxy-Tal biosynthesis, GDP-Man => GDP-6-deoxy-Tal (M01019)
